De Novo Triacylglycerol Biosynthesis TG(14:0/14:1(9Z)/14:1(9Z)) (SMP0095720, PW096743)

Organism: Drosophila melanogaster
Category: Metabolic

Description
A triglyceride (TG, triacylglycerol, TAG, or triacylglyceride) is an ester derived from glycerol and three fatty acids. Triglycerides are the main constituents of body fat in humans and other animals, as well as vegetable fat (Wikipedia). De novo biosynthesis of triglycerides is also known as the phosphatidic acid pathway. All membrane-localized enzymes are coloured dark green in the image. First, dihydroxyacetone phosphate (or glycerone phosphate) from glycolysis is used by the cytoplasmic enzyme glycerol-3-phosphate dehydrogenase [NAD(+)] to synthesize sn-glycerol 3-phosphate. Second, the mitochondrial outer membrane enzyme glycerol-3-phosphate acyltransferase esterifies an acyl-group to the sn-1 position of sn-glycerol 3-phosphate to form 1-acyl-sn-glycerol 3-phosphate (lysophosphatidic acid or LPA). The next three steps are localized to the endoplasmic reticulum membrane. The enzyme 1-acyl-sn-glycerol-3-phosphate acyltransferase converts LPA into phosphatidic acid (1,2-diacyl-sn-glycerol 3-phosphate) by esterifying an acyl-group to the sn-2 position of the glycerol backbone. Next, phosphatidate phosphatase catalyzes the conversion of phosphatidic acid into diacylglycerol. Last, the enzyme diacylglycerol O-acyltransferase synthesizes triacylglycerol from diacylglycerol and a fatty acyl-CoA.

Proteins
Putative phosphatidate phosphatase (wun, Q9V576); BcDNA.GH07066 (mino, Q9Y137); O-acyltransferase (CG8112, Q8MYW9); 1-acyl-sn-glycerol-3-phosphate acyltransferase (Agpat1, Q9VYJ4); Glycerol-3-phosphate dehydrogenase [NAD(+)], cytoplasmic (Gpdh, Q9VML0)

Metabolites
Coenzyme A; DG(14:0/14:1(9Z)/0:0); Dihydroxyacetone phosphate; Glycerol 3-phosphate; Hydrogen Ion; LPA(14:0/0:0); Myristoleoyl-CoA; NAD; NADH; PA(14:0/14:1(9Z)); Phosphate; TG(14:0/14:1(9Z)/14:1(9Z)); Tetradecanoyl-CoA; Water

Reactions and transport
1. NADH + Dihydroxyacetone phosphate + Hydrogen Ion => NAD + Glycerol 3-phosphate; catalyst: Glycerol-3-phosphate dehydrogenase [NAD(+)], cytoplasmic (Gpdh)
2. Tetradecanoyl-CoA + Glycerol 3-phosphate => Coenzyme A + LPA(14:0/0:0); catalyst: BcDNA.GH07066 (mino)
3. Transport: LPA(14:0/0:0) [Mitochondrial Outer Membrane] => LPA(14:0/0:0) [Endoplasmic Reticulum Membrane]
4. LPA(14:0/0:0) + Myristoleoyl-CoA => Coenzyme A + PA(14:0/14:1(9Z)); catalyst: 1-acyl-sn-glycerol-3-phosphate acyltransferase (Agpat1)
5. PA(14:0/14:1(9Z)) + Water => DG(14:0/14:1(9Z)/0:0) + Phosphate; catalyst: Phosphatidate phosphatase (wun)
6. DG(14:0/14:1(9Z)/0:0) + Myristoleoyl-CoA => Coenzyme A + TG(14:0/14:1(9Z)/14:1(9Z)); catalyst: O-acyltransferase (CG8112)

Linked pathways
Glycolysis via Dihydroxyacetone phosphate

References
PMID 8944226, PMID 21676256